A KEGG organism pathway
Organism: Curtobacterium sp. YC1 (Prokaryotes > Bacteria > Actinomycetota > Curtobacterium)
Projected from a reference pathway through KEGG orthologs, so not all of it need apply to this organism.
Only part of this genome's gene assignments is listed here.

## Reactions
L-Glutamate => L-Glutamine. ATP + L-Glutamate + Ammonia <=> ADP + Orthophosphate + L-Glutamine (R00253, EC 6.3.1.2). Catalysed by glutamine synthetase: glnA (I8920_07150), glnA (I8920_07175).
L-Glutamine => Ammonia + L-Glutamate. L-Glutamine + H2O <=> L-Glutamate + Ammonia (R00256, EC 3.5.1.2, 6.3.5.5). Catalysed by carbamoyl-phosphate synthase large subunit: carB (I8920_08570); carbamoyl-phosphate synthase small subunit: carA (I8920_08575); phosphoribosylformylglycinamidine synthase subunit PurQ / glutaminase: purQ (I8920_02765).
L-Glutamine => Carbamoyl phosphate. 2 ATP + L-Glutamine + HCO3- + H2O <=> 2 ADP + Orthophosphate + L-Glutamate + Carbamoyl phosphate (R00575, EC 6.3.5.5). Catalysed by carbamoyl-phosphate synthase large subunit: carB; carbamoyl-phosphate synthase small subunit: carA.
L-Glutamine => D-Glucosamine 6-phosphate. L-Glutamine + D-Fructose 6-phosphate <=> L-Glutamate + D-Glucosamine 6-phosphate (R00768, EC 2.6.1.16). Catalysed by glutamine---fructose-6-phosphate transaminase (isomerizing): glmS (I8920_09265), glmS (I8920_14430).
L-Glutamine => 5-Phosphoribosylamine. 5-Phosphoribosylamine + Diphosphate + L-Glutamate <=> L-Glutamine + 5-Phospho-alpha-D-ribose 1-diphosphate + H2O (R01072, EC 2.4.2.14). Catalysed by amidophosphoribosyltransferase: purF (I8920_02860).
Pyruvate => L-Alanine. L-Alanine + NAD+ + H2O <=> Pyruvate + Ammonia + NADH + H+ (R00396, EC 1.4.1.1). Catalysed by alanine dehydrogenase: ald (I8920_11630).
L-Aspartate <=> Oxaloacetate. L-Aspartate + 2-Oxoglutarate <=> Oxaloacetate + L-Glutamate (R00355, EC 2.6.1.1). Catalysed by aspartate aminotransferase: I8920_10935.
L-Aspartate => Fumarate. L-Aspartate <=> Fumarate + Ammonia (R00490, EC 4.3.1.1). Catalysed by aspartate ammonia-lyase: I8920_05180.
N6-(1,2-Dicarboxyethyl)-AMP => Fumarate. N6-(1,2-Dicarboxyethyl)-AMP <=> Fumarate + AMP (R01083, EC 4.3.2.2). Catalysed by adenylosuccinate lyase: purB (I8920_01745).
N-(L-Arginino)succinate => Fumarate. N-(L-Arginino)succinate <=> Fumarate + L-Arginine (R01086, EC 4.3.2.1). Catalysed by argininosuccinate lyase: argH (I8920_13300).

This pathway is Alanine, aspartate and glutamate metabolism - Curtobacterium sp. YC1.
KEGG pathway cuy00250
Class: Metabolism > Amino acid metabolism
